Klebsiella_oxytoca_Metacyc (JunGeng/Microbiota-D3): pyruvate fermentation to acetate II
Organism: Klebsiella oxytoca
3 reactions and 12 genes.

- acetate + ATP ⇌ acetyl phosphate + ADP in the system. acetate kinase (EC 2.7.2.1), encoded by WP_004123156.1 or WP_004852102.1 or WP_009654912.1 or WP_014230335.1 or WP_014839416.1.
- acetyl-CoA + phosphate ⇌ acetyl phosphate + CoA in the system. phosphate acetyltransferase;phosphotransacetylase (EC 2.3.1.8), encoded by WP_014226641.1 or WP_014230257.1 or WP_032750862.1 or WP_047724633.1.
- CoA + NAD+ + pyruvate → acetyl-CoA + CO2 + NADH in the system. pyruvate dehydrogenase, encoded by lpdA [WP_004098637.1] or WP_047723901.1 or WP_047724460.1.